Salmonella infection - Salmonella enterica subsp. enterica serovar Typhimurium 798
KEGG pathway sef05132
Organism: Salmonella enterica subsp. enterica serovar Typhimurium 798 (Prokaryotes > Bacteria > Enterobacteria > Salmonella)
Derived from the reference map by orthology, which does not show that the pathway is active here.
Class: Human Diseases > Infectious disease: bacterial

Salmonella infection usually presents as a self-limiting gastroenteritis or the more severe typhoid fever and bacteremia. The common disease-causing Salmonella species in human is a single species, Salmonella enterica, which has numerous serovars. Following intestinal colonization Salmonella inject effector proteins into the host cells using a type III secretion system (T3SS), T3SS1. Then a small group of effector proteins induce rearrangement of the actin cytoskeleton resulting in membrane ruffles and rapid internalization of the bacteria.The T3SS2 is responsible for translocating effector proteins that direct Salmonella-containing vacuole (SCV) maturation. The majority of the bacteria are known to survive and replicate in SCV.

Interactions and regulation (reference wiring, genes placed by orthology):
  slrP inhibits trxA by ubiquitination.
  UMN798_4503 [sseK1] inhibits gapA.

Genes:
  sigD (UMN798_1133): cell invasion protein [K13085; EC 3.1.3.78]
  sifA (UMN798_1271): putative virulence determinant [K15347]
  sopD2 (UMN798_1009): putative sopD2 type III secretion system effector protein [K23936]
  UMN798_3014: exported protein [K15352]
  sseF (UMN798_1461): putative pathogenicity island effector protein [K15350]
  sseG (UMN798_1463): putative pathogenicity island effector protein [K15351]
  sseJ (UMN798_1709): salmonella translocated effector protein (SseJ) [K15349]
  sspH2 (UMN798_2422): secreted effector protein [K15353]
  sseI (UMN798_1091): putative type III secreted protein [K15354]
  spvB (UMN798_p0043): hydrophilic protein [K15366]
  sipC (UMN798_3132): pathogenicity island 1 effector protein [K13286]
  sipA (UMN798_3130): pathogenicity island 1 effector protein [K13284]
  sopE2 (UMN798_1953): invasion-associated secreted effector protein (sopE2) [K13741]
  sopE (UMN798_2922): invasion-associated secreted protein [K13741]
  stpA (UMN798_3126): tyrosine phosphatase (associated with virulence) [K13740]
  fliC (UMN798_2067): flagellin [K02406]
  flaG (UMN798_3007): flagellin [K02406]
  htpG (UMN798_0531): heat shock protein HtpG [K04079]
  spvD (UMN798_p0039): hydrophilic protein [K19557]
  gtgA (UMN798_1064): putative bacteriophage encoded virulence protein [K23941]
  pipA (UMN798_1130): pathogenicity island-encoded protein A [K23941]
  UMN798_2822: putative bacteriophage encoded virulence protein [K23941]
  UMN798_2789: leucine rich hypothetical protein [K23942]
  avrA (UMN798_3112): Avirulence determinant of plant pathogenic bacteria [K08598]
  UMN798_2468: hypothetical protein [K18015; EC 3.4.22.-]
  spvC (UMN798_p0041): hydrophilic protein [K13450; EC 4.2.3.-]
  gapA (UMN798_1345): glyceraldehyde 3-phosphate dehydrogenase A [K00134; EC 1.2.1.12]
  UMN798_2111: putative bacteriophage protein [K23943]
  UMN798_4503: hypothetical protein [K23944]
  UMN798_2307: putative bacteriophage protein [K23945]
  slrP (UMN798_0868): leucine rich repeat protein [K23946; EC 2.3.2.27]
  trxA (UMN798_4253): thioredoxin [K03671]
  prgJ (UMN798_3120): type III secretion system apparatus [K22487]
  ssaG (UMN798_1464): putative pathogenicity island protein [K03221]
  prgI (UMN798_3121): type III secretion system apparatus [K03221]
  sipB (UMN798_3133): pathogenicity island 1 effector protein [K13285]
